C5-branched dibasic acid metabolism in Homo sapiens
Subsystem of blankName (saracardoso/Metabolic_Models), a genome-scale metabolic model of Homo sapiens. It holds 8 reactions and 3 genes.

1. MAR08664, EC 4.2.1.56
   (3S)-citramalyl-CoA -> H2O + itaconyl-CoA  (mitochondria) Closed in the default model.

2. MAR08662, EC 6.2.1.5
   CoA + GTP + itaconate <-> GDP + itaconyl-CoA + Pi  (mitochondria)
   Genes: (SUCLG1 and SUCLG2) or (SUCLA2 and SUCLG1)

3. MAR08663, EC 6.2.1.5
   ADP + itaconyl-CoA + Pi <-> ATP + CoA + itaconate  (mitochondria)
   Genes: (SUCLG1 and SUCLG2) or (SUCLA2 and SUCLG1)

4. MAR08665, EC 4.2.1.56
   (3S)-citramalyl-CoA -> H2O + mesaconyl-CoA  (mitochondria) Closed in the default model.

5. MAR08667, EC 6.2.1.5
   ADP + mesaconyl-CoA + Pi <-> ATP + CoA + mesaconate  (mitochondria)
   Genes: (SUCLG1 and SUCLG2) or (SUCLA2 and SUCLG1)

6. MAR08668, EC 6.2.1.5
   CoA + GTP + mesaconate <-> GDP + mesaconyl-CoA + Pi  (mitochondria)
   Genes: (SUCLG1 and SUCLG2) or (SUCLA2 and SUCLG1)

7. MAR08669
   H2O + mesaconyl-CoA -> acetyl-CoA + pyruvate  (mitochondria) Closed in the default model.

8. MAR08666, EC 4.1.3.25
   (3S)-citramalyl-CoA -> acetyl-CoA + pyruvate  (mitochondria) Closed in the default model.